One subsystem of 43770.575 (emmamglass/PATHGENN), a genome-scale metabolic model of Corynebacterium striatum: 8 reactions and 6 genes.
The model file names no subsystems; reactions are grouped by the subsystem or pathway that their identifiers have in BiGG, VMH, KEGG or MetaCyc, so a group may be only a fragment of its pathway.
Gene identifiers with a prefix, such as rhj:HZY79_12550, appear to be sequence matches in KEGG and can belong to other species.

reaction | equation | compartment | EC | gene rule | PMID
NAD-dependent threonine 4-phosphate dehydrogenase | 4-(Phosphonooxy)-threonine + NAD ⇌ 2-Amino-3-oxo-4-phosphonooxybutyrate + NADH + H+ | cytosol | 1.1.1.262 | rhj:HZY79_12550 | -
rxn05116 | H+ + 2-Amino-3-oxo-4-phosphonooxybutyrate → 3-Amino-2-oxopropyl phosphate + CO2 | cytosol | - | rhj:HZY79_12550 | -
2.7.1.35 (Plastidal) | Pyridoxol + ATP ⇌ Pyridoxine phosphate + ADP + H+ | cytosol | 2.7.1.-, 2.7.1.35 | cstr:CBE89_04360 or rsk:RSKD131_0231 | -
2.7.1.35 (Plastidal) | PM + ATP ⇌ Pyridoxamine phosphate + ADP + H+ | cytosol | 2.7.1.35 | cstr:CBE89_04360 or rsk:RSKD131_0231 | -
O-Phospho-4-hydroxy-L-threonine:2-oxoglutarate aminotransferase | 4-(Phosphonooxy)-threonine + 2-Oxoglutarate ⇌ 2-Oxo-3-hydroxy-4-phosphobutanoate + L-Glutamate | cytosol | 2.6.1.52 | cstr:CBE89_09610 | -
O-Phospho-4-hydroxy-L-threonine phospho-lyase (adding water) | H2O + 4-(Phosphonooxy)-threonine → 4-Hydroxy-L-threonine + Phosphate | cytosol | 4.2.3.1 | cstr:CBE89_04785 | -
PYRIDOXINE-4-DEHYDROGENASE-RXN | NADP + Pyridoxol ⇌ NADPH + H+ + Pyridoxal | cytosol | 1.1.1.65 | bur:Bcep18194_B2855 | -
Rxnbwi-11.D | Pyridoxal + ATP ⇌ Pyridoxal phosphate + ADP + H+ | cytosol | 2.7.1.35 | cstr:CBE89_04360 or rsk:RSKD131_0231 | -

Subsystem: Vitamin B6 metabolism